One subsystem of Path2Models BMID000000142569, a genome-scale metabolic model of Streptococcus suis A7: 7 reactions and 12 genes.
The model assigns no subsystems; reactions are grouped by the KEGG pathway of their KEGG reaction, so a group may be only a fragment of its pathway. Arrows are two-way because the pipeline did not curate directions.

- H(+) + CoA + (3S)-3-hydroxy-3-methylglutaryl-CoA(5-) ⇌ acetoacetyl-CoA(4-) + H2O + acetyl-CoA(4-) in the intracellular. acetyl-CoA:acetoacetyl-CoA C-acetyltransferase (thioester-hydrolysing, carboxymethyl-forming) (EC 2.3.3.10, 4.1.3.5), encoded by SSUA7_1474.
- CoA + pyruvate ⇌ acetyl-CoA(4-) + formate in the intracellular. Acetyl-CoA:formate C-acetyltransferase (EC 1.97.1.4, 2.3.1.54), encoded by SSUA7_0190 or SSUA7_0663 or SSUA7_1658 or SSUA7_1659 or SSUA7_1660 or SSUA7_1661.
- H(+) + CO(2) + reduced ferredoxin + acetyl-CoA(4-) ⇌ CoA + oxidized ferredoxin + pyruvate in the intracellular. pyruvate:ferredoxin 2-oxidoreductase (CoA-acetylating) (EC 1.2.7.-, 1.2.7.1), encoded by SSUA7_0190 or SSUA7_0663 or SSUA7_1658 or SSUA7_1659 or SSUA7_1660 or SSUA7_1661.
- H(+) + 2 pyruvate ⇌ CO(2) + 2-acetyllactate in the intracellular. pyruvate:pyruvate acetaldehydetransferase (decarboxylating) (EC 2.2.1.6, 4.1.3.18), encoded by SSUA7_1706 or SSUA7_1707.
- H(+) + 2-acetyllactate ⇌ CO(2) + (R)-acetoin in the intracellular. 2-Acetolactate carboxy-lyase (EC 4.1.1.5), encoded by SSUA7_1327.
- H(+) + NADH(2-) + butanoyl-CoA ⇌ butanal + CoA + NAD(+) in the intracellular. butanal:NAD+ oxidoreductase (CoA-acylating) (EC 1.2.1.10, 1.2.1.57), encoded by SSUA7_0262.
- succinate(2-) + Ubiquinone ⇌ Ubiquinol + fumarate(2-) in the intracellular. Succinate:ubiquinone oxidoreductase (EC 1.3.5.1), encoded by SSUA7_1961.

Subsystem: Butanoate metabolism